p-cymene degradation to p-cumate in Stanieria cyanosphaera
Subsystem of Stanieria-Cyanosphaera (paromita98/RECONSTRUCTION-OF-GENOME-SCALE-METABOLIC-MODEL), a genome-scale metabolic model of Stanieria cyanosphaera. It holds 5 reactions and 2 genes.

1. Benzaldehyde:NAD+ oxidoreductase (rxn01032_c0), EC 1.2.1.28
   H2O + NAD + Benzaldehyde <-> 2 H+ + NADH + Benzoate  (cytosol)
   Genes: NC_019748_1_2866411_2867820

2. Gentisate aldehyde:NAD+ oxidoreductase (rxn01918_c0), EC 1.2.1.29
   H2O + NAD + Gentisate aldehyde <-> 2 H+ + NADH + Gentisate  (cytosol)

3. 4-Hydroxyphenylacetaldehyde:NAD+ oxidoreductase (rxn01943_c0), EC 1.2.1.5
   H2O + NAD + 4-Hydroxyphenylacetaldehyde <-> 2 H+ + NADH + 4-Hydroxyphenylacetate  (cytosol)

4. 3,4-Dihydroxyphenylacetaldehyde:NAD+ oxidoreductase (rxn02364_c0), EC 1.2.1.3, 1.1.1.70
   H2O + NAD + Protocatechuatealdehyde <-> 2 H+ + NADH + Homoprotocatechuate  (cytosol)
   Genes: NC_019748_1_2866264_2867790

5. p-cumic aldehyde:NAD+ oxidoreductase (rxn03550_c0), EC 1.2.1.29
   H2O + NAD + Cuminaldehyde <-> 2 H+ + NADH + p-Cumate  (cytosol)